AGORA2 Enterococcus faecium VRE 84: Phenylalanine metabolism
Organism: Enterococcus faecium VRE 84
11 reactions and 14 genes.

reaction | equation | compartment | EC | gene rule | PMID
DDPA: 3-deoxy-D-arabino-heptulosonate 7-phosphate synthetase | D-Erythrose 4-phosphate + H2O + Phosphoenolpyruvate -> 2-Dehydro-3-deoxy-D-arabino-heptonate 7-phosphate + phosphate | cytosol | 4.1.2.15 | unknown genes and SMG_RS12885 | -
DHQS: 3-dehydroquinate synthase | 2-Dehydro-3-deoxy-D-arabino-heptonate 7-phosphate -> 3-Dehydroquinate + phosphate | cytosol | 4.2.3.4 | SMG_RS12880 | -
DHQTi: 3-dehydroquinate dehydratase, irreversible | 3-Dehydroquinate -> 3-Dehydroshikimate + H2O | cytosol | 4.2.1.10 | SMG_RS13840 | -
SHK3Dr: shikimate dehydrogenase | 3-Dehydroshikimate + H+ + NADPH <-> NADP+ + Shikimate | cytosol | 1.1.1.25 | SMG_RS10345 | -
SHKK: shikimate kinase | ATP + Shikimate -> ADP + H+ + Shikimate 5-phosphate | cytosol | 2.7.1.71 | 1157475.3.2028_1.peg | -
PSCVT: 3-phosphoshikimate 1-carboxyvinyltransferase | Phosphoenolpyruvate + Shikimate 5-phosphate <-> 5-O-(1-Carboxyvinyl)-3-phosphoshikimate + phosphate | cytosol | 2.5.1.19 | 1157475.3.2029_6.peg | -
CHORS: chorismate synthase | 5-O-(1-Carboxyvinyl)-3-phosphoshikimate -> chorismate + phosphate | cytosol | 4.2.3.5 | 1157475.3.2031_9.peg | -
CHORM: chorismate mutase | chorismate -> Prephenate | cytosol | 5.4.99.5 | 1157475.3.177_10.peg | -
LARGNAT: L-arogenate:2-oxoglutarate aminotransferase | L-Arogenate + Oxaloacetate <-> L-aspartate + Prephenate | cytosol | 2.6.1.57 | 1157475.3.1177_21.peg or 1157475.3.2326_21.peg or 1157475.3.2478_21.peg or 1157475.3.463_18.peg or 1157475.3.538_21.peg | -
PPNDH: prephenate dehydratase | H+ + Prephenate -> CO2 + H2O + keto-phenylpyruvate | cytosol | 4.2.1.51 | 1157475.3.2027_13.peg | -
PHETA1: Phenylalanine Transaminase | 2-Oxoglutarate + L-phenylalanine <-> L-glutamate + keto-phenylpyruvate | cytosol | 2.6.1.1, 2.6.1.42, 2.6.1.5, 2.6.1.57, 2.6.1.58, 2.6.1.9 | 1157475.3.1177_21.peg or 1157475.3.2326_21.peg or 1157475.3.2478_21.peg or 1157475.3.463_18.peg or 1157475.3.538_21.peg | -

Genes: 1157475.3.177_10.peg, 1157475.3.2031_9.peg, SMG_RS12885, SMG_RS12880, SMG_RS13840, 1157475.3.1177_21.peg, 1157475.3.2326_21.peg, 1157475.3.2478_21.peg, 1157475.3.463_18.peg, 1157475.3.538_21.peg, 1157475.3.2027_13.peg, 1157475.3.2029_6.peg, SMG_RS10345, 1157475.3.2028_1.peg